AGORA2 Streptococcus pneumoniae BS455: Pentose and glucuronate interconversions
Organism: Streptococcus pneumoniae BS455
5 reactions and 3 genes.

1. L-arabinitol:NADP oxidoreductase (ABTOXy), EC 1.1.1.21
   L-arabinitol + NADP+ ⇌ L-arabinose + H+ + NADPH  (cytosol)
   Genes: CGSSPBS455_RS18035

2. L-arabinose isomerase (ARAI), EC 5.3.1.4
   L-arabinose ⇌ L-Ribulose  (cytosol)

3. L-ribulose-5-phosphate 3-epimerase (RB5PE), EC 5.1.3.22, 5.-.-.-
   L-Ribulose 5-phosphate ⇌ L-Xylulose 5-phosphate  (cytosol)
   Genes: 595501.4.287_38.peg

4. L-ribulose-phosphate 4-epimerase (RBP4E), EC 5.1.3.4
   L-Ribulose 5-phosphate ⇌ D-xylulose 5-phosphate(2-)  (cytosol)
   Genes: CGSSPBS455_RS12460

5. xylose isomerase (XYLI1), EC 5.3.1.5
   aldehydo-D-xylose ⇌ D-xylulose  (cytosol)